Vitamin B2 metabolism in Clostridium sp L2 50
Subsystem of AGORA2 Clostridium sp L2 50, a genome-scale metabolic model of Clostridium sp L2 50, version 2.01. It holds 10 reactions and 9 genes.

- D-ribulose 5-phosphate(2-) → 3,4-dihydroxy-2-butanone 4-phosphate + Formate + H+ in the cytosol. 3,4-Dihydroxy-2-butanone-4-phosphate synthase (EC 4.1.99.12), encoded by 411489.7.2482_6.peg.
- 4-(1-D-Ribitylamino)-5-aminouracil + 3,4-dihydroxy-2-butanone 4-phosphate → 6,7-Dimethyl-8-(1-D-ribityl)lumazine + 2 H2O + phosphate in the cytosol. riboflavin synthase (EC 2.5.1.9), encoded by 411489.7.2481_8.peg.
- 2 6,7-Dimethyl-8-(1-D-ribityl)lumazine → 4-(1-D-Ribitylamino)-5-aminouracil + Riboflavin in the cytosol. riboflavin synthase (EC 2.5.1.9), encoded by 411489.7.2483_10.peg.
- ATP + Riboflavin → ADP + FMN + H+ in the cytosol. Riboflavin Kinase (EC 2.7.1.26), encoded by 411489.7.907_17_19.peg.
- ATP + FMN + H+ → FAD + Diphosphate in the cytosol. FMN Adenylyltransferase (EC 2.7.7.2), encoded by 411489.7.907_17_19.peg.
- 2,5-Diamino-6-(ribosylamino)-4-(3H)-pyrimidinone 5-phosphate + H2O + H+ → 5-Amino-6-(5-phosphoribosylamino)uracil + Ammonium in the cytosol. diaminohydroxyphosphoribosylaminopryrimidine deaminase (25drapp) (EC 3.5.4.26), encoded by 411489.7.2484_2_5.peg.
- 5-Amino-6-(5-phosphoribosylamino)uracil + H+ + NADPH → 5-Amino-6-(5-phosphoribitylamino)uracil + NADP+ in the cytosol. 5-amino-6-(5-phosphoribosylamino)uracil reductase (EC 1.1.1.193), encoded by 411489.7.2484_2_5.peg.
- GTP + 3 H2O → 2,5-Diamino-6-hydroxy-4-(5-phosphoribosylamino)-pyrimidine + Formate + 2 H+ + Diphosphate in the cytosol. GTP cyclohydrolase II (EC 3.5.4.25), encoded by 411489.7.2482_6.peg.
- 2,5-Diamino-6-hydroxy-4-(5-phosphoribosylamino)-pyrimidine + H2O + H+ → 5-Amino-6-(5-phosphoribosylamino)uracil + Ammonium in the cytosol. diaminohydroxyphosphoribosylaminopyrimidine deaminase (EC 3.5.4.26), encoded by 411489.7.peg.2484.
- ATP + GTP → AMP + Guanosine 3-diphosphate 5-triphosphate + H+ in the cytosol. GTP diphosphokinase (EC 2.7.6.5), encoded by 411489.7.peg.1527 or 411489.7.peg.739 or 411489.7.peg.983.